Stanieria-Cyanosphaera (paromita98/RECONSTRUCTION-OF-GENOME-SCALE-METABOLIC-MODEL): adenosylcobalamin salvage from cobalamin
Organism: Stanieria cyanosphaera
4 reactions.

reaction | equation | compartment | EC | gene rule | PMID
rxn03535_c0: ATP:cob(I)yrinic acid-a,c-diamide Cobeta-adenosyltransferase | ATP + Cob(I)yrinate diamide <-> Triphosphate + Adenosyl cobyrinate diamide | cytosol | 2.5.1.17 | - | -
rxn05029_c0: ATP:cobinamide Cobeta-adenosyltransferase | ATP + Cobinamide <-> Triphosphate + Adenosyl cobinamide | cytosol | 2.5.1.17 | - | -
rxn08194_c0: ATP:cob(I)alamin Co-beta-adenosyltransferase | ATP + Cbl <-> Triphosphate + Calomide | cytosol | 2.5.1.17 | - | -
rxn10091_c0: cob(I)alamin adenosyltransferase | H2O + ATP + Cbl -> PPi + Phosphate + H+ + Calomide | cytosol | 2.5.1.17 | - | -